# Metabolic pathways - Schizophyllum commune (part 8 of 9)
KEGG pathway scm01100
Organism: Schizophyllum commune (Eukaryotes > Fungi > Basidiomycetes > Agaricomycetes)
Derived from the reference map by orthology, which does not show that the pathway is active here.

## Further reactions
* Tetrahydrobiopterin <=> 7,8-Dihydrobiopterin. Tetrahydrobiopterin + NADP+ <=> 7,8-Dihydrobiopterin + NADPH + H+ (R11765, EC 1.5.1.3). Catalysed by dihydrofolate reductase: SCHCODRAFT_02684470.
* Naringenin <=> Naringenin 7-O-beta-D-glucoside. Naringenin 7-O-beta-D-glucoside + H2O <=> Naringenin + beta-D-Glucose (R13081, EC 3.2.1.21). Catalysed by beta-glucosidase: SCHCODRAFT_013228, SCHCODRAFT_02538080, SCHCODRAFT_02606766, SCHCODRAFT_02623407, SCHCODRAFT_02627157, SCHCODRAFT_02632701.
* Tyramine <=> 4-Hydroxyphenylacetaldehyde. Tyramine + H2O + Oxygen <=> 4-Hydroxyphenylacetaldehyde + Ammonia + Hydrogen peroxide (R02382, EC 1.4.3.21). Catalysed by primary-amine oxidase: SCHCODRAFT_01143627, SCHCODRAFT_02621004.
* Very-long-chain acyl-CoA <=> Very-long-chain trans-2,3-dehydroacyl-CoA. Very-long-chain acyl-CoA + NADP+ <=> Very-long-chain trans-2,3-dehydroacyl-CoA + NADPH + H+ (R10828, EC 1.3.1.93). Catalysed by very-long-chain enoyl-CoA reductase: SCHCODRAFT_02626626 (SCHCO_02626626).
* 1,3-Diaminopropane <=> 3-Aminopropanal. 1,3-Diaminopropane + Oxygen + H2O <=> 3-Aminopropanal + Ammonia + Hydrogen peroxide (R03139, EC 1.4.3.21). Catalysed by primary-amine oxidase: SCHCODRAFT_01143627, SCHCODRAFT_02621004.
* (S)-4-Hydroxymandelonitrile <=> Dhurrin. Dhurrin + H2O <=> (S)-4-Hydroxymandelonitrile + beta-D-Glucose (R10035, EC 3.2.1.21). Catalysed by beta-glucosidase: SCHCODRAFT_057050; beta-glucosidase: SCHCODRAFT_013228, SCHCODRAFT_02538080, SCHCODRAFT_02606766, SCHCODRAFT_02623407, SCHCODRAFT_02627157, SCHCODRAFT_02632701.
* Sphinganine <=> Sphinganine 1-phosphate. ATP + Sphinganine <=> ADP + Sphinganine 1-phosphate (R02976, EC 2.7.1.91). Catalysed by sphingosine kinase: SCHCODRAFT_02682446.
* Sphinganine 1-phosphate <=> Ethanolamine phosphate. Sphinganine 1-phosphate <=> Ethanolamine phosphate + Hexadecanal (R02464, EC 4.1.2.27). Catalysed by sphinganine-1-phosphate aldolase: SCHCODRAFT_02634051.
* Sphinganine <=> Dihydroceramide. Dihydroceramide + H2O <=> Fatty acid + Sphinganine (R06518, EC 3.5.1.23). Catalysed by dihydroceramidase: SCHCODRAFT_02610756 (SCHCO_02610756); neutral ceramidase: SCHCODRAFT_02635356.
* Dihydroceramide <=> Phytoceramide. Dihydroceramide + 2 Ferrocytochrome b5 + Oxygen + 2 H+ <=> Phytoceramide + 2 Ferricytochrome b5 + H2O (R06526, EC 1.14.18.5). Catalysed by sphinganine C4-monooxygenase: SCHCODRAFT_02746395 (SCHCO_02746395).
* Sphinganine <=> Sphinganine 1-phosphate. Sphinganine 1-phosphate + H2O <=> Sphinganine + Orthophosphate (R06520, EC 3.1.3.4, 3.1.3.-). Catalysed by dihydrosphingosine 1-phosphate phosphatase: SCHCODRAFT_02626963 (SCHCO_02626963).
* Sphinganine <=> Phytosphingosine. Sphinganine + 2 Ferrocytochrome b5 + Oxygen + 2 H+ <=> Phytosphingosine + 2 Ferricytochrome b5 + H2O (R06525, EC 1.14.18.5). Catalysed by sphinganine C4-monooxygenase: SCHCODRAFT_02746395.
* Phytosphingosine <=> Phytoceramide. C26-CoA + Phytosphingosine <=> CoA + Phytoceramide (R06527, EC 2.3.1.297). Catalysed by very-long-chain ceramide synthase: SCHCODRAFT_02500392.
* Phytosphingosine <=> Phytoceramide. Phytoceramide + H2O <=> Fatty acid + Phytosphingosine (R06528, EC 3.5.1.23). Catalysed by neutral ceramidase: SCHCODRAFT_02635356.
* N-Acylsphingosine <=> Sphingomyelin. Sphingomyelin + H2O <=> N-Acylsphingosine + Choline phosphate (R02541, EC 3.1.4.12). Catalysed by sphingomyelin phosphodiesterase: SCHCODRAFT_02644688 (SCHCO_02644688); sphingomyelin phosphodiesterase 2: SCHCODRAFT_02489944 (SCHCO_02489944).
* S-(Hydroxymethyl)glutathione <=> S-Formylglutathione. S-(Hydroxymethyl)glutathione + NAD+ <=> S-Formylglutathione + NADH + H+ (R06983, EC 1.1.1.284). Catalysed by S-(hydroxymethyl)glutathione dehydrogenase / alcohol dehydrogenase: SCHCODRAFT_02624073.
* S-Formylglutathione <=> Formate. S-Formylglutathione + H2O <=> Formate + Glutathione (R00527, EC 3.1.2.12). Catalysed by S-formylglutathione hydrolase: SCHCODRAFT_02610516 (SCHCO_02610516).
* Molybdoenzyme molybdenum cofactor <=> Thio-molybdenum cofactor. Molybdoenzyme molybdenum cofactor + L-Cysteine + Reduced acceptor + H+ <=> Thio-molybdenum cofactor + L-Alanine + H2O + Acceptor (R11583, EC 2.8.1.9). Catalysed by molybdenum cofactor sulfurtransferase: SCHCODRAFT_01202278 (SCHCO_01202278), SCHCODRAFT_02508441 (SCHCO_02508441).
* Dopamine <=> 3,4-Dihydroxyphenylacetaldehyde. Dopamine + H2O + Oxygen <=> 3,4-Dihydroxyphenylacetaldehyde + Ammonia + Hydrogen peroxide (R04300, EC 1.4.3.21). Catalysed by primary-amine oxidase: SCHCODRAFT_01143627, SCHCODRAFT_02621004.
* Dopamine <=> 3-Methoxytyramine. S-Adenosyl-L-methionine + Dopamine <=> S-Adenosyl-L-homocysteine + 3-Methoxytyramine (R04301, EC 2.1.1.6). Catalysed by catechol O-methyltransferase: SCHCODRAFT_02616735 (SCHCO_02616735).
* Homovanillate <=> 3,4-Dihydroxyphenylacetate. S-Adenosyl-L-methionine + 3,4-Dihydroxyphenylacetate <=> S-Adenosyl-L-homocysteine + Homovanillate (R03304, EC 2.1.1.6). Catalysed by catechol O-methyltransferase: SCHCODRAFT_02616735.
* 5-Oxoproline <=> L-Glutamate. ATP + 5-Oxoproline + 2 H2O <=> ADP + Orthophosphate + L-Glutamate (R00251, EC 3.5.2.9). Catalysed by 5-oxoprolinase (ATP-hydrolysing): SCHCODRAFT_02630133 (SCHCO_02630133).
* Propanoate <=> Propanoyl-CoA. ATP + Propanoate + CoA <=> AMP + Diphosphate + Propanoyl-CoA (R00925, EC 6.2.1.1). Catalysed by acetyl-CoA synthetase: SCHCODRAFT_02628260.
* Propanoate <=> Propanoyl phosphate. ATP + Propanoate <=> ADP + Propanoyl phosphate (R01353, EC 2.7.2.1). Catalysed by acetate kinase: SCHCODRAFT_02631970.
* D-Tagatose 6-phosphate <=> D-Tagatose 1,6-bisphosphate. D-Tagatose 6-phosphate + ATP <=> D-Tagatose 1,6-bisphosphate + ADP (R03236, EC 2.7.1.11). Catalysed by 6-phosphofructokinase 1: SCHCODRAFT_02625516.
* D-Tagatose 6-phosphate <=> D-Tagatose 1,6-bisphosphate. CTP + D-Tagatose 6-phosphate <=> CDP + D-Tagatose 1,6-bisphosphate (R03237, EC 2.7.1.11). Catalysed by 6-phosphofructokinase 1: SCHCODRAFT_02625516.
* D-Tagatose 6-phosphate <=> D-Tagatose 1,6-bisphosphate. UTP + D-Tagatose 6-phosphate <=> UDP + D-Tagatose 1,6-bisphosphate (R03238, EC 2.7.1.11). Catalysed by 6-phosphofructokinase 1: SCHCODRAFT_02625516.
* D-Tagatose 6-phosphate <=> D-Tagatose 1,6-bisphosphate. ITP + D-Tagatose 6-phosphate <=> IDP + D-Tagatose 1,6-bisphosphate (R03239, EC 2.7.1.11). Catalysed by 6-phosphofructokinase 1: SCHCODRAFT_02625516.
* myo-Inositol 4-phosphate <=> myo-Inositol. myo-Inositol 4-phosphate + H2O <=> myo-Inositol + Orthophosphate (R01186, EC 3.1.3.25). Catalysed by myo-inositol-1(or 4)-monophosphatase: SCHCODRAFT_02697390.
* D-myo-Inositol 1,4,5-trisphosphate <=> 1D-myo-Inositol 1,4,5,6-tetrakisphosphate. ATP + D-myo-Inositol 1,4,5-trisphosphate <=> ADP + 1D-myo-Inositol 1,4,5,6-tetrakisphosphate (R05800, EC 2.7.1.151). Catalysed by inositol-polyphosphate multikinase: SCHCODRAFT_02639210.
* 1D-myo-Inositol 1,4,5,6-tetrakisphosphate <=> 1D-myo-Inositol 1,3,4,5,6-pentakisphosphate. ATP + 1D-myo-Inositol 1,4,5,6-tetrakisphosphate <=> ADP + 1D-myo-Inositol 1,3,4,5,6-pentakisphosphate (R05801, EC 2.7.1.151). Catalysed by inositol-polyphosphate multikinase: SCHCODRAFT_02639210.
* Glycerone <=> Glycerol. Glycerol + NADP+ <=> Glycerone + NADPH + H+ (R01039, EC 1.1.1.156). Catalysed by glycerol 2-dehydrogenase (NADP+): SCHCODRAFT_02342588 (SCHCO_02342588), SCHCODRAFT_02644686 (SCHCO_02644686).
* 4-Aminobutyraldehyde <=> 4-Aminobutanoate. 4-Aminobutyraldehyde + NADP+ + H2O <=> 4-Aminobutanoate + NADPH + H+ (R01986, EC 1.2.1.3). Catalysed by aldehyde dehydrogenase (NAD+): SCHCODRAFT_01156481, SCHCODRAFT_02606953, SCHCODRAFT_02622747, SCHCODRAFT_02643862, SCHCODRAFT_02644127, SCHCODRAFT_02713107; aldehyde dehydrogenase family 7 member A1: SCHCODRAFT_02629080.
* 4-Aminobutyraldehyde <=> 4-Aminobutanoate. 4-Aminobutyraldehyde + NAD+ + H2O <=> 4-Aminobutanoate + NADH + H+ (R02549, EC 1.2.1.3). Catalysed by aldehyde dehydrogenase (NAD+): SCHCODRAFT_01156481, SCHCODRAFT_02606953, SCHCODRAFT_02622747, SCHCODRAFT_02643862, SCHCODRAFT_02644127, SCHCODRAFT_02713107; aldehyde dehydrogenase family 7 member A1: SCHCODRAFT_02629080.
* N-Methylputrescine <=> 1-Methylpyrrolinium. N-Methylputrescine + Oxygen + H+ <=> 1-Methylpyrrolinium + Hydrogen peroxide + Ammonia (R04027, EC 1.4.3.21). Catalysed by primary-amine oxidase: SCHCODRAFT_01143627, SCHCODRAFT_02621004.
* Spermidine <=> 1,3-Diaminopropane + 4-Aminobutyraldehyde. Spermidine + Oxygen + H2O <=> 1,3-Diaminopropane + 4-Aminobutyraldehyde + Hydrogen peroxide (R01914, EC 1.5.3.14). Catalysed by polyamine oxidase: SCHCODRAFT_02515251.
* 5-Hydroxy-L-tryptophan <=> 5-Hydroxyindolepyruvate. 5-Hydroxy-L-tryptophan + 2-Oxoglutarate <=> 5-Hydroxyindolepyruvate + L-Glutamate (R02700, EC 2.6.1.27). Catalysed by tryptophan aminotransferase: SCHCODRAFT_02616666.
* 5-Hydroxy-L-tryptophan <=> 5-Hydroxy-N-formylkynurenine. 5-Hydroxy-L-tryptophan + Oxygen <=> 5-Hydroxy-N-formylkynurenine (R02702, EC 1.13.11.52). Catalysed by indoleamine 2,3-dioxygenase: SCHCODRAFT_02608091, SCHCODRAFT_02640585, SCHCODRAFT_02643132, SCHCODRAFT_02673121.
* L-Adrenaline <=> L-Metanephrine. S-Adenosyl-L-methionine + L-Adrenaline <=> S-Adenosyl-L-homocysteine + L-Metanephrine (R02920, EC 2.1.1.6). Catalysed by catechol O-methyltransferase: SCHCODRAFT_02616735.
* 3,4-Dihydroxymandelaldehyde <=> 3,4-Dihydroxyphenylethyleneglycol. 3,4-Dihydroxyphenylethyleneglycol + NAD+ <=> 3,4-Dihydroxymandelaldehyde + NADH + H+ (R04880, EC 1.1.1.1). Catalysed by S-(hydroxymethyl)glutathione dehydrogenase / alcohol dehydrogenase: SCHCODRAFT_02624073; alcohol dehydrogenase, propanol-preferring: SCHCODRAFT_02628054, SCHCODRAFT_02636349, SCHCODRAFT_02642124.
* 3,4-Dihydroxyphenylethyleneglycol <=> 3-Methoxy-4-hydroxyphenylethyleneglycol. S-Adenosyl-L-methionine + 3,4-Dihydroxyphenylethyleneglycol <=> S-Adenosyl-L-homocysteine + 3-Methoxy-4-hydroxyphenylethyleneglycol (R04881, EC 2.1.1.6). Catalysed by catechol O-methyltransferase: SCHCODRAFT_02616735.
* 3,4-Dihydroxymandelate <=> 3-Methoxy-4-hydroxymandelate. S-Adenosyl-L-methionine + 3,4-Dihydroxymandelate <=> S-Adenosyl-L-homocysteine + 3-Methoxy-4-hydroxymandelate (R04887, EC 2.1.1.6). Catalysed by catechol O-methyltransferase: SCHCODRAFT_02616735.
* L-Noradrenaline <=> L-Normetanephrine. S-Adenosyl-L-methionine + L-Noradrenaline <=> S-Adenosyl-L-homocysteine + L-Normetanephrine (R02534, EC 2.1.1.6). Catalysed by catechol O-methyltransferase: SCHCODRAFT_02616735.
* Creatinine <=> N-Methylhydantoin. Creatinine + H2O <=> N-Methylhydantoin + Ammonia (R02922, EC 3.5.4.21). Catalysed by cytosine/creatinine deaminase: SCHCODRAFT_02635070.
* L-Glutamate 5-semialdehyde <=> L-Glutamate. L-Glutamate 5-semialdehyde + NAD+ + H2O <=> L-Glutamate + NADH + H+ (R00245, EC 1.2.1.88). Catalysed by 1-pyrroline-5-carboxylate dehydrogenase: SCHCODRAFT_02621114.
* 3'-Phosphoadenylyl sulfate <=> Adenylyl sulfate. 3'-Phosphoadenylyl sulfate + H2O <=> Adenylyl sulfate + Orthophosphate (R00508, EC 3.1.3.7). Catalysed by 3'(2'), 5'-bisphosphate nucleotidase: SCHCODRAFT_02506241 (SCHCO_02506241), SCHCODRAFT_02522247 (SCHCO_02522247), SCHCODRAFT_02522254 (SCHCO_02522254), SCHCODRAFT_02669086 (SCHCO_02669086), SCHCODRAFT_02702509 (SCHCO_02702509), SCHCODRAFT_02723410 (SCHCO_02723410).
* Arabinan <=> L-Arabinose. Arabinan + H2O <=> Arabinan + L-Arabinose (R01762, EC 3.2.1.55). Catalysed by alpha-L-arabinofuranosidase: SCHCODRAFT_02626905 (SCHCO_02626905), SCHCODRAFT_02640375 (SCHCO_02640375).
* Raffinose <=> Sucrose. Raffinose + H2O <=> D-Galactose + Sucrose (R01103, EC 3.2.1.22). Catalysed by alpha-galactosidase: SCHCODRAFT_02611511 (SCHCO_02611511).
* Raffinose <=> Melibiose. Raffinose + H2O <=> Melibiose + D-Fructose (R02410, EC 3.2.1.26). Catalysed by beta-fructofuranosidase: SCHCODRAFT_064850.
* Melibiose <=> D-Glucose. Melibiose + H2O <=> D-Galactose + D-Glucose (R01101, EC 3.2.1.22). Catalysed by alpha-galactosidase: SCHCODRAFT_02611511.
* Stachyose <=> D-Gal alpha 1->6D-Gal alpha 1->6D-Glucose. Stachyose + H2O <=> D-Gal alpha 1->6D-Gal alpha 1->6D-Glucose + D-Fructose (R03635, EC 3.2.1.26). Catalysed by beta-fructofuranosidase: SCHCODRAFT_064850.
* D-Gal alpha 1->6D-Gal alpha 1->6D-Glucose <=> D-Galactose. D-Gal alpha 1->6D-Gal alpha 1->6D-Glucose + H2O <=> D-Galactose + Melibiose (R05549, EC 3.2.1.22). Catalysed by alpha-galactosidase: SCHCODRAFT_02611511.
* Raffinose <=> Stachyose. Stachyose + H2O <=> Raffinose + D-Galactose (R03634, EC 3.2.1.22). Catalysed by alpha-galactosidase: SCHCODRAFT_02611511.
* 1-Alkyl-2-acylglycerol <=> 1-Alkyl-2-acylglycerophosphoethanolamine. CDP-ethanolamine + 1-Alkyl-2-acylglycerol <=> CMP + 1-Alkyl-2-acylglycerophosphoethanolamine (R06364, EC 2.7.8.1). Catalysed by ethanolaminephosphotransferase: SCHCODRAFT_02644280.
* sn-Glycerol 3-phosphate <=> Glycerone phosphate. sn-Glycerol 3-phosphate + NAD+ <=> Glycerone phosphate + NADH + H+ (R00842, EC 1.1.1.8). Catalysed by glycerol-3-phosphate dehydrogenase (NAD+): SCHCODRAFT_01087819 (SCHCO_01087819).
* sn-Glycerol 3-phosphate <=> Glycerol. ATP + Glycerol <=> ADP + sn-Glycerol 3-phosphate (R00847, EC 2.7.1.30). Catalysed by glycerol kinase: SCHCODRAFT_02617483 (SCHCO_02617483).
* 1-Acyl-sn-glycerol 3-phosphate <=> Acylglycerone phosphate. 1-Acyl-sn-glycerol 3-phosphate + NADP+ <=> Acylglycerone phosphate + NADPH + H+ (R02756, EC 1.1.1.101). Catalysed by 1-acylglycerone phosphate reductase: SCHCODRAFT_01146805 (SCHCO_01146805), SCHCODRAFT_02488364 (SCHCO_02488364), SCHCODRAFT_02613639 (SCHCO_02613639), SCHCODRAFT_02628892 (SCHCO_02628892), SCHCODRAFT_02644695 (SCHCO_02644695), SCHCODRAFT_062301 (SCHCO_062301).
* O-Alkylglycerone phosphate <=> 1-Alkyl-sn-glycero-3-phosphate. 1-Alkyl-sn-glycero-3-phosphate + NADP+ <=> O-Alkylglycerone phosphate + NADPH + H+ (R04360, EC 1.1.1.101). Catalysed by 1-acylglycerone phosphate reductase: SCHCODRAFT_01146805, SCHCODRAFT_02488364, SCHCODRAFT_02613639, SCHCODRAFT_02628892, SCHCODRAFT_02644695, SCHCODRAFT_062301.
* 2-Acetyl-1-alkyl-sn-glycero-3-phosphocholine <=> 1-Organyl-2-lyso-sn-glycero-3-phosphocholine. Acetyl-CoA + 1-Organyl-2-lyso-sn-glycero-3-phosphocholine <=> CoA + 2-Acetyl-1-alkyl-sn-glycero-3-phosphocholine (R03437, EC 2.3.1.67). Catalysed by lysophospholipid acyltransferase: SCHCODRAFT_02624580.
* 2-Acetyl-1-alkyl-sn-glycero-3-phosphocholine <=> 1-Organyl-2-lyso-sn-glycero-3-phosphocholine. 2-Acetyl-1-alkyl-sn-glycero-3-phosphocholine + H2O <=> 1-Organyl-2-lyso-sn-glycero-3-phosphocholine + Acetate (R04452, EC 3.1.1.47). Catalysed by platelet-activating factor acetylhydrolase IB subunit alpha: SCHCODRAFT_02608026 (SCHCO_02608026).
* 1,2-Diacyl-sn-glycerol <=> Triacylglycerol. Phospholipid + 1,2-Diacyl-sn-glycerol <=> Lysophospholipid + Triacylglycerol (R05333, EC 2.3.1.158). Catalysed by phospholipid:diacylglycerol acyltransferase: SCHCODRAFT_02631503 (SCHCO_02631503).
* 1,2-Diacyl-sn-glycerol <=> Phosphatidate. CTP + 1,2-Diacyl-sn-glycerol <=> CDP + Phosphatidate (R09944, EC 2.7.1.174). Catalysed by diacylglycerol kinase (CTP): SCHCODRAFT_02702080 (SCHCO_02702080).
* cis-4-Hydroxy-D-proline <=> 1-Pyrroline-4-hydroxy-2-carboxylate. cis-4-Hydroxy-D-proline + Oxygen <=> 1-Pyrroline-4-hydroxy-2-carboxylate + Hydrogen peroxide (R04221, EC 1.4.3.3). Catalysed by D-amino-acid oxidase: SCHCODRAFT_01171504, SCHCODRAFT_02611538, SCHCODRAFT_02624620, SCHCODRAFT_02633490, SCHCODRAFT_02637823.
* 3-(Methylthio)propanoate <=> 1,2-Dihydroxy-5-(methylthio)pent-1-en-3-one. 1,2-Dihydroxy-5-(methylthio)pent-1-en-3-one + Oxygen <=> 3-(Methylthio)propanoate + Formate + CO (R07363, EC 1.13.11.53). Catalysed by 1,2-dihydroxy-3-keto-5-methylthiopentene dioxygenase: SCHCODRAFT_02630459.
* 1-Aminocyclopropane-1-carboxylate <=> 2-Oxobutanoate. 1-Aminocyclopropane-1-carboxylate + H2O <=> 2-Oxobutanoate + Ammonia (R00997, EC 3.5.99.7). Catalysed by 1-aminocyclopropane-1-carboxylate deaminase: SCHCODRAFT_02637136 (SCHCO_02637136), SCHCODRAFT_02663997 (SCHCO_02663997).
* Ethylene oxide <=> Ethylene glycol. Ethylene oxide + H2O <=> Ethylene glycol (R05842, EC 3.3.2.10). Catalysed by soluble epoxide hydrolase / lipid-phosphate phosphatase: SCHCODRAFT_01159789 (SCHCO_01159789), SCHCODRAFT_02625205 (SCHCO_02625205), SCHCODRAFT_02645722 (SCHCO_02645722), SCHCODRAFT_02666784 (SCHCO_02666784).
* Methanol <=> Formaldehyde. Methanol + Oxygen <=> Formaldehyde + Hydrogen peroxide (R00608, EC 1.1.3.13). Catalysed by alcohol oxidase: SCHCODRAFT_02607677 (SCHCO_02607677), SCHCODRAFT_02643025 (SCHCO_02643025), SCHCODRAFT_02643062 (SCHCO_02643062).
* Phytic acid <=> 1-Diphosinositol pentakisphosphate. ATP + Phytic acid <=> ADP + 1-Diphosinositol pentakisphosphate (R05799, EC 2.7.4.24). Catalysed by inositol-hexakisphosphate/diphosphoinositol-pentakisphosphate 1-kinase: SCHCODRAFT_02621615 (SCHCO_02621615).
* 1-Diphosinositol pentakisphosphate <=> 1D-myo-Inositol 1,5-bis(diphosphate) 2,3,4,6-tetrakisphosphate. ATP + 1-Diphosinositol pentakisphosphate <=> ADP + 1D-myo-Inositol 1,5-bis(diphosphate) 2,3,4,6-tetrakisphosphate (R10548, EC 2.7.4.21). Catalysed by inositol-hexakisphosphate 5-kinase: SCHCODRAFT_02609005 (SCHCO_02609005).
* Phytic acid <=> 5-PP-InsP5. ATP + Phytic acid <=> ADP + 5-PP-InsP5 (R09087, EC 2.7.4.21). Catalysed by inositol-hexakisphosphate 5-kinase: SCHCODRAFT_02609005.
* 5-PP-InsP5 <=> 1D-myo-Inositol 1,5-bis(diphosphate) 2,3,4,6-tetrakisphosphate. ATP + 5-PP-InsP5 <=> ADP + 1D-myo-Inositol 1,5-bis(diphosphate) 2,3,4,6-tetrakisphosphate (R08964, EC 2.7.4.24). Catalysed by inositol-hexakisphosphate/diphosphoinositol-pentakisphosphate 1-kinase: SCHCODRAFT_02621615.
* 1-Acylglycerol <=> 1,2-Diacyl-sn-glycerol. Acyl-CoA + 1-Acylglycerol <=> CoA + 1,2-Diacyl-sn-glycerol (R03755, EC 2.3.1.22). Catalysed by 2-acylglycerol O-acyltransferase 2: SCHCODRAFT_02728482 (SCHCO_02728482).
* 1-Acylglycerol <=> 1,2-Diacyl-sn-glycerol. 2,3-Dehydroacyl-CoA + 1-Acylglycerol <=> CoA + 1,2-Diacyl-sn-glycerol (R03756, EC 2.3.1.22). Catalysed by 2-acylglycerol O-acyltransferase 2: SCHCODRAFT_02728482.
* Lactosylceramide <=> Globotriaosylceramide. H2O + Globotriaosylceramide <=> D-Galactose + Lactosylceramide (R05961, EC 3.2.1.22). Catalysed by alpha-galactosidase: SCHCODRAFT_02611511.
* Globotriaosylceramide <=> Globoside. H2O + Globoside <=> N-Acetyl-D-galactosamine + Globotriaosylceramide (R05963, EC 3.2.1.52). Catalysed by hexosaminidase: SCHCODRAFT_02695556, SCHCODRAFT_066483.
* GM3 <=> GM2. GM2 + H2O <=> GM3 + N-Acetyl-D-galactosamine (R06004, EC 3.2.1.52). Catalysed by hexosaminidase: SCHCODRAFT_02695556, SCHCODRAFT_066483.
* Pectate <=> D-Galacturonate. Pectate + H2O <=> D-Galacturonate + Pectate (R01982, EC 3.2.1.15, 3.2.1.67). Catalysed by polygalacturonase: SCHCODRAFT_02492671; galacturan 1,4-alpha-galacturonidase: SCHCODRAFT_02507164.
* Pectate <=> 4-(4-Deoxy-alpha-D-gluc-4-enuronosyl)-D-galacturonate. Pectate <=> 4-(4-Deoxy-alpha-D-gluc-4-enuronosyl)-D-galacturonate + Pectate (R02361, EC 4.2.2.2). Catalysed by pectate lyase: SCHCODRAFT_02642933 (SCHCO_02642933), SCHCODRAFT_02662427 (SCHCO_02662427), SCHCODRAFT_02730737 (SCHCO_02730737); pectate lyase: SCHCODRAFT_02486596 (SCHCO_02486596), SCHCODRAFT_02611941 (SCHCO_02611941), SCHCODRAFT_02639020 (SCHCO_02639020), SCHCODRAFT_02644961 (SCHCO_02644961).
* Phosphatidylethanolamine <=> Phosphatidate. Phosphatidylethanolamine + H2O <=> Ethanolamine + Phosphatidate (R02051, EC 3.1.4.4). Catalysed by phospholipase D1/2: SCHCODRAFT_01355009, SCHCODRAFT_075401.
* Phosphatidylethanolamine <=> Phosphatidylserine. Phosphatidylethanolamine + L-Serine <=> Phosphatidylserine + Ethanolamine (R07376, EC 2.7.8.29). Catalysed by phosphatidylserine synthase 2: SCHCODRAFT_02570286 (SCHCO_02570286).
* CDP-diacylglycerol <=> Phosphatidylglycerophosphate. CDP-diacylglycerol + sn-Glycerol 3-phosphate <=> CMP + Phosphatidylglycerophosphate (R01801, EC 2.7.8.5). Catalysed by CDP-diacylglycerol---glycerol-3-phosphate 3-phosphatidyltransferase: SCHCODRAFT_02592414 (SCHCO_02592414).
* Phosphatidylglycerophosphate <=> Phosphatidylglycerol. Phosphatidylglycerophosphate + H2O <=> Phosphatidylglycerol + Orthophosphate (R02029, EC 3.1.3.27). Catalysed by phosphatidylglycerophosphatase: SCHCODRAFT_02631024 (SCHCO_02631024), SCHCODRAFT_02631029 (SCHCO_02631029).
* CDP-diacylglycerol + Phosphatidylglycerol <=> Cardiolipin. Phosphatidylglycerol + CDP-diacylglycerol <=> Cardiolipin + CMP (R02030, EC 2.7.8.41). Catalysed by cardiolipin synthase (CMP-forming): SCHCODRAFT_02619624 (SCHCO_02619624).
* D-Glucose 6-phosphate <=> D-Glucose. ATP + D-Glucose <=> ADP + D-Glucose 6-phosphate (R00299, EC 2.7.1.1). Catalysed by hexokinase: SCHCODRAFT_02616310, SCHCODRAFT_02624360.
* D-Glucose 6-phosphate <=> D-Fructose 6-phosphate (R00771, EC 5.3.1.9). Catalysed by glucose-6-phosphate isomerase: SCHCODRAFT_02512665.
* D-Glucose 6-phosphate <=> 1D-myo-Inositol 3-phosphate (R07324, EC 5.5.1.4). Catalysed by myo-inositol-1-phosphate synthase: SCHCODRAFT_02630765 (SCHCO_02630765).
* D-Ornithine <=> 5-Amino-2-oxopentanoic acid. D-Ornithine + H2O + Oxygen <=> 5-Amino-2-oxopentanoic acid + Ammonia + Hydrogen peroxide (R02457, EC 1.4.3.3). Catalysed by D-amino-acid oxidase: SCHCODRAFT_01171504, SCHCODRAFT_02611538, SCHCODRAFT_02624620, SCHCODRAFT_02633490, SCHCODRAFT_02637823.
* D-Ornithine <=> D-Arginine. D-Arginine + H2O <=> D-Ornithine + Urea (R02458, EC 3.5.3.10). Catalysed by guanidinobutyrase / D-arginase: SCHCODRAFT_01188538 (SCHCO_01188538), SCHCODRAFT_02621728 (SCHCO_02621728), SCHCODRAFT_02663006 (SCHCO_02663006).
* Lactosylceramide sulfate <=> Gangliotriaosylceramide-II3 sulfate. Gangliotriaosylceramide-II3 sulfate + H2O <=> Lactosylceramide sulfate + N-Acetyl-D-galactosamine (R12963, EC 3.2.1.52). Catalysed by hexosaminidase: SCHCODRAFT_02695556, SCHCODRAFT_066483.
* Glutathione <=> Cys-Gly. Glutathione + H2O <=> Cys-Gly + L-Glutamate (R00494, EC 3.4.19.13). Catalysed by gamma-glutamyltranspeptidase / glutathione hydrolase: SCHCODRAFT_02482742 (SCHCO_02482742), SCHCODRAFT_02565008 (SCHCO_02565008), SCHCODRAFT_02612027 (SCHCO_02612027); gamma-glutamyltranspeptidase / glutathione hydrolase / leukotriene-C4 hydrolase: SCHCODRAFT_02635271 (SCHCO_02635271).
* Cys-Gly <=> Glycine + L-Cysteine. Cys-Gly + H2O <=> L-Cysteine + Glycine (R00899, EC 3.4.11.1, 3.4.13.-). Catalysed by cytosol aminopeptidase: SCHCODRAFT_02644493 (SCHCO_02644493); Cys-Gly metallodipeptidase DUG1: SCHCODRAFT_02628102 (SCHCO_02628102).
* Glutathione <=> (5-L-Glutamyl)-L-amino acid. Glutathione + L-Amino acid <=> Cys-Gly + (5-L-Glutamyl)-L-amino acid (R01262, EC 2.3.2.2). Catalysed by gamma-glutamyltranspeptidase / glutathione hydrolase: SCHCODRAFT_02482742, SCHCODRAFT_02565008, SCHCODRAFT_02612027; gamma-glutamyltranspeptidase / glutathione hydrolase / leukotriene-C4 hydrolase: SCHCODRAFT_02635271.
* Glutathione <=> R-S-Glutathione. RX + Glutathione <=> Halide + R-S-Glutathione (R03522, EC 2.5.1.18). Catalysed by glutathione S-transferase: SCHCODRAFT_02500816 (SCHCO_02500816), SCHCODRAFT_02518677 (SCHCO_02518677), SCHCODRAFT_02518727 (SCHCO_02518727), SCHCODRAFT_02519283 (SCHCO_02519283), SCHCODRAFT_02618872 (SCHCO_02618872), SCHCODRAFT_02636100 (SCHCO_02636100), SCHCODRAFT_02636103 (SCHCO_02636103), SCHCODRAFT_02636130 (SCHCO_02636130), SCHCODRAFT_02636133 (SCHCO_02636133), SCHCODRAFT_02642617 (SCHCO_02642617), SCHCODRAFT_02643217 (SCHCO_02643217), SCHCODRAFT_02643269 (SCHCO_02643269), SCHCODRAFT_02753310 (SCHCO_02753310).
* R-S-Glutathione <=> R-S-Cysteinylglycine. R-S-Glutathione + H2O <=> R-S-Cysteinylglycine + L-Glutamate (R03916, EC 2.3.2.2). Catalysed by gamma-glutamyltranspeptidase / glutathione hydrolase: SCHCODRAFT_02482742, SCHCODRAFT_02565008, SCHCODRAFT_02612027; gamma-glutamyltranspeptidase / glutathione hydrolase / leukotriene-C4 hydrolase: SCHCODRAFT_02635271.
* R-S-Cysteinylglycine <=> S-Substituted L-cysteine. R-S-Cysteinylglycine + H2O <=> S-Substituted L-cysteine + Glycine (R04951, EC 3.4.11.1, 3.4.13.-). Catalysed by cytosol aminopeptidase: SCHCODRAFT_02644493; Cys-Gly metallodipeptidase DUG1: SCHCODRAFT_02628102.
* Glutathione disulfide <=> Glutathione. 2 Glutathione + NADP+ <=> Glutathione disulfide + NADPH + H+ (R00115, EC 1.8.1.7). Catalysed by glutathione reductase (NADPH): SCHCODRAFT_02604549 (SCHCO_02604549).
* Glutathione <=> 5-Oxoproline + Cys-Gly. Glutathione <=> Cys-Gly + 5-Oxoproline (R11861, EC 4.3.2.7). Catalysed by glutathione-specific gamma-glutamylcyclotransferase: SCHCODRAFT_02644964 (SCHCO_02644964).
* Glutathione disulfide <=> Glutathione. 2 Glutathione + ROOH <=> Glutathione disulfide + H2O + ROH (R12578, EC 1.11.1.27). Catalysed by glutaredoxin/glutathione-dependent peroxiredoxin: SCHCODRAFT_02620225 (SCHCO_02620225), SCHCODRAFT_02629507 (SCHCO_02629507).
* Dolichyl diphosphate <=> Dolichyl phosphate. Dolichyl diphosphate + H2O <=> Dolichyl phosphate + Orthophosphate (R01004, EC 3.6.1.43). Catalysed by dolichyldiphosphatase: SCHCODRAFT_02619536 (SCHCO_02619536).
* Nitroalkane <=> Nitrite. Ethylnitronate + Oxygen + Reduced FMN <=> Acetaldehyde + Nitrite + FMN + H2O (R00025, EC 1.13.12.16). Catalysed by nitronate monooxygenase: SCHCODRAFT_02571870 (SCHCO_02571870).
* Peptide <=> L-Proline. Peptide + H2O <=> L-Proline + Peptide (R00135, EC 3.4.11.5). Catalysed by proline iminopeptidase: SCHCODRAFT_02642937 (SCHCO_02642937); cytosol aminopeptidase: SCHCODRAFT_02644493.
* Pyridoxal <=> Pyridoxal phosphate. Pyridoxal phosphate + H2O <=> Pyridoxal + Orthophosphate (R00173, EC 3.1.3.74). Catalysed by pyridoxal phosphate phosphatase PHOSPHO2: SCHCODRAFT_02547882.
* P1,P3-Bis(5'-adenosyl) triphosphate <=> ADP. P1,P3-Bis(5'-adenosyl) triphosphate + H2O <=> ADP + AMP (R00187, EC 3.6.1.29). Catalysed by bis(5'-adenosyl)-triphosphatase: SCHCODRAFT_02499411 (SCHCO_02499411).
* 4-Hydroxy-2-oxoglutarate <=> Glyoxylate. 4-Hydroxy-2-oxoglutarate <=> Pyruvate + Glyoxylate (R00470, EC 4.1.3.16). Catalysed by 4-hydroxy-2-oxoglutarate aldolase: SCHCODRAFT_02605035.
* L-Asparagine <=> L-Aspartate. L-Asparagine + H2O <=> L-Aspartate + Ammonia (R00485, EC 3.5.1.1). Catalysed by L-asparaginase / beta-aspartyl-peptidase: SCHCODRAFT_02566323 (SCHCO_02566323).
* Formamide <=> Ammonia. Formamide + H2O <=> Formate + Ammonia (R00524, EC 3.5.1.49). Catalysed by formamidase: SCHCODRAFT_02633989 (SCHCO_02633989).
* L-Asparagine <=> L-Aspartate. ATP + L-Aspartate + L-Glutamine + H2O <=> AMP + Diphosphate + L-Asparagine + L-Glutamate (R00578, EC 6.3.5.4). Catalysed by asparagine synthase (glutamine-hydrolysing): SCHCODRAFT_02605973 (SCHCO_02605973).
* ITP <=> IMP. ITP + H2O <=> IMP + Diphosphate (R00720, EC 3.6.1.66). Catalysed by XTP/dITP diphosphohydrolase: SCHCODRAFT_02537871.
* ITP <=> IDP. ATP + IDP <=> ADP + ITP (R00722, EC 2.7.4.6). Catalysed by nucleoside-diphosphate kinase: SCHCODRAFT_02606654.
* Ethanol <=> Acetaldehyde. Ethanol + NAD+ <=> Acetaldehyde + NADH + H+ (R00754, EC 1.1.1.1). Catalysed by S-(hydroxymethyl)glutathione dehydrogenase / alcohol dehydrogenase: SCHCODRAFT_02624073; alcohol dehydrogenase, propanol-preferring: SCHCODRAFT_02628054, SCHCODRAFT_02636349, SCHCODRAFT_02642124.
* 2-(alpha-Hydroxyethyl)thiamine diphosphate <=> Acetaldehyde. Acetaldehyde + Thiamin diphosphate <=> 2-(alpha-Hydroxyethyl)thiamine diphosphate (R00755, EC 4.1.1.1). Catalysed by pyruvate decarboxylase: SCHCODRAFT_02626643 (SCHCO_02626643), SCHCODRAFT_02637783 (SCHCO_02637783).
* D-Sorbitol <=> D-Fructose. D-Sorbitol + NAD+ <=> D-Fructose + NADH + H+ (R00875, EC 1.1.1.14). Catalysed by L-iditol 2-dehydrogenase: SCHCODRAFT_02644333.
* Dolichyl phosphate D-mannose <=> GDP-mannose + Dolichyl phosphate. GDP-mannose + Dolichyl phosphate <=> GDP + Dolichyl phosphate D-mannose (R01009, EC 2.4.1.83). Catalysed by dolichol-phosphate mannosyltransferase: SCHCODRAFT_02521445 (SCHCO_02521445); dolichol phosphate-mannose biosynthesis regulatory protein: SCHCODRAFT_02481882; dolichol-phosphate mannosyltransferase subunit 3: SCHCODRAFT_02614287 (SCHCO_02614287).
* ADP-ribose <=> D-Ribose 5-phosphate. ADP-ribose + H2O <=> AMP + D-Ribose 5-phosphate (R01054, EC 3.6.1.13, 3.6.1.-). Catalysed by ADP-ribose diphosphatase: SCHCODRAFT_02606855 (SCHCO_02606855).
* Nicotinamide-beta-riboside <=> Nicotinamide. Nicotinamide-beta-riboside + H2O <=> Nicotinamide + D-Ribose (R01273, EC 3.2.2.3). Catalysed by uridine nucleosidase: SCHCODRAFT_02622540.
* 2-Oxosuccinamate <=> Oxaloacetate. 2-Oxosuccinamate + H2O <=> Oxaloacetate + Ammonia (R00348, EC 3.5.1.3). Catalysed by omega-amidase: SCHCODRAFT_02606786.
* Acyl-[acyl-carrier protein] <=> trans-2,3-Dehydroacyl-[acyl-carrier protein]. Acyl-[acyl-carrier protein] + NADP+ <=> trans-2,3-Dehydroacyl-[acyl-carrier protein] + NADPH + H+ (R01404, EC 1.3.1.-). Catalysed by fatty acid synthase subunit beta, fungi type: SCHCODRAFT_01176814, SCHCODRAFT_0235165, SCHCODRAFT_02627311; mitochondrial enoyl-[acyl-carrier protein] reductase / trans-2-enoyl-CoA reductase: SCHCODRAFT_02626208.
* 5-Methylcytosine <=> Thymine. 5-Methylcytosine + H2O <=> Thymine + Ammonia (R01411, EC 3.5.4.1). Catalysed by cytosine/creatinine deaminase: SCHCODRAFT_02635070.
* 1,4-beta-D-Xylan <=> D-Xylose. D-Xylose + 1,4-beta-D-Xylan <=> 1,4-beta-D-Xylan + H2O (R01433, EC 3.2.1.37). Catalysed by xylan 1,4-beta-xylosidase: SCHCODRAFT_02600652 (SCHCO_02600652), SCHCODRAFT_02629974 (SCHCO_02629974).
* D-Arabinono-1,4-lactone <=> D-Arabinose. D-Arabinose + NAD+ <=> D-Arabinono-1,4-lactone + NADH + H+ (R01574, EC 1.1.1.116). Catalysed by D-arabinose 1-dehydrogenase: SCHCODRAFT_02624407 (SCHCO_02624407).
* D-Xylose <=> D-Xylonolactone. D-Xylose + NADP+ <=> D-Xylonolactone + NADPH + H+ (R01430, EC 1.1.1.179). Catalysed by D-xylose 1-dehydrogenase (NADP+, D-xylono-1,5-lactone-forming): SCHCODRAFT_02496688 (SCHCO_02496688).
* D-Xylose <=> Xylitol. Xylitol + NADP+ <=> D-Xylose + NADPH + H+ (R01431, EC 1.1.1.307, 1.1.1.431). Catalysed by D-xylose reductase: SCHCODRAFT_02610865 (SCHCO_02610865).
* D-Xylose <=> Xylitol. Xylitol + NAD+ <=> D-Xylose + NADH + H+ (R09477, EC 1.1.1.307, 1.1.1.430). Catalysed by D-xylose reductase: SCHCODRAFT_02610865.
* Deoxycytidine <=> dCMP. dCMP + H2O <=> Deoxycytidine + Orthophosphate (R01664, EC 3.1.3.5, 3.1.3.89). Catalysed by 5'-nucleotidase: SCHCODRAFT_02029557; 5'-deoxynucleotidase: SCHCODRAFT_02618751.
* Pyridoxal <=> Pyridoxine. Pyridoxine + NADP+ <=> Pyridoxal + NADPH + H+ (R01708, EC 1.1.1.65). Catalysed by pyridoxine 4-dehydrogenase: SCHCODRAFT_02515739 (SCHCO_02515739), SCHCODRAFT_02622616 (SCHCO_02622616), SCHCODRAFT_02624833 (SCHCO_02624833), SCHCODRAFT_02624856 (SCHCO_02624856).
* Pyridoxal <=> Pyridoxamine. Pyridoxamine + H2O + Oxygen <=> Pyridoxal + Ammonia + Hydrogen peroxide (R01710, EC 1.4.3.5). Catalysed by pyridoxamine 5'-phosphate oxidase: SCHCODRAFT_02613241, SCHCODRAFT_02629805.
* Pyridoxal <=> Pyridoxine. Pyridoxine + Oxygen <=> Pyridoxal + Hydrogen peroxide (R01711, EC 1.4.3.5). Catalysed by pyridoxamine 5'-phosphate oxidase: SCHCODRAFT_02613241, SCHCODRAFT_02629805.
* (R)-S-Lactoylglutathione <=> (R)-Lactate. (R)-S-Lactoylglutathione + H2O <=> Glutathione + (R)-Lactate (R01736, EC 3.1.2.6). Catalysed by hydroxyacylglutathione hydrolase: SCHCODRAFT_02481833 (SCHCO_02481833).
* O-Acetyl-L-homoserine <=> L-Homoserine. Acetyl-CoA + L-Homoserine <=> CoA + O-Acetyl-L-homoserine (R01776, EC 2.3.1.31). Catalysed by homoserine O-acetyltransferase/O-succinyltransferase: SCHCODRAFT_02622222.
* D-Glucosamine <=> D-Glucosamine 6-phosphate. ATP + D-Glucosamine <=> ADP + D-Glucosamine 6-phosphate (R01961, EC 2.7.1.1). Catalysed by hexokinase: SCHCODRAFT_02616310, SCHCODRAFT_02624360.
* O-Acetyl-L-homoserine <=> L-Homocysteine. O-Acetyl-L-homoserine + Thiosulfate + Thioredoxin + H+ <=> L-Homocysteine + Sulfite + Thioredoxin disulfide + Acetate (R02026). Catalysed by cystathionine gamma-synthase: SCHCODRAFT_02590818, SCHCODRAFT_02622795.
